One subsystem of 2015_07_28_model (marichards/methanococcus), a genome-scale metabolic model of an organism or community that the file does not name: 8 reactions and 7 genes.

- NH3 + Chorismate → H + H2O + Pyruvate + Anthranilate in the cytosol. Chorismate pyruvate-lyase (amino-accepting) (EC 4.1.3.27), encoded by mmp1006 and mmp1005.
- PRPP + Anthranilate → PPi + N-5-phosphoribosyl-anthranilate in the cytosol. N-(5-Phospho-D-ribosyl)anthranilate:pyrophosphate (EC 2.4.2.18), encoded by mmp1007.
- N-5-phosphoribosyl-anthranilate ⇌ 1-2-carboxyphenylamino-1-deoxyribulose_5-phosphate in the cytosol. N-(5-Phospho-beta-D-ribosyl)anthranilate ketol-isomerase (EC 5.3.1.24), encoded by mmp1004.
- H + 1-2-carboxyphenylamino-1-deoxyribulose_5-phosphate → CO2 + H2O + Indoleglycerol_phosphate in the cytosol. 1-(2-Carboxyphenylamino)-1-deoxy-D-ribulose-5-phosphate (EC 4.1.1.48), encoded by mmp1008.
- Indoleglycerol_phosphate ⇌ Glyceraldehyde3-phosphate + indol in the cytosol. (1S,2R)-1-C-(indol-3-yl)glycerol 3-phosphate (EC 4.1.2.8, 4.2.1.20), encoded by mmp1002 and mmp1003.
- L-Serine + indol → H2O + L-Tryptophan in the cytosol. L-Serine hydro-lyase (adding indoleglycerol-phosphate) (EC 4.2.1.20), encoded by mmp1002 and mmp1003.
- L-Serine + Indoleglycerol_phosphate → H2O + Glyceraldehyde3-phosphate + L-Tryptophan in the cytosol. L-Serine hydro-lyase (adding indoleglycerol-phosphate) (EC 4.2.1.20), encoded by mmp1002 and mmp1003.
- L-Glutamine + Chorismate → H + L-Glutamate + Pyruvate + Anthranilate in the cytosol. Chorismate pyruvate-lyase (amino-accepting) (EC 4.1.3.27), encoded by mmp1006 and mmp1005.

Subsystem: Tryptophan Synthesis